A KEGG organism pathway
Organism: Burkholderia thailandensis 2002721723 (Prokaryotes > Bacteria > Betaproteobacteria > Burkholderia)
Genes are placed on KEGG's reference pathway by orthology. The organism may not use every step.

## Genes
  BTQ_2783: NUDIX domain protein [K08311; EC 3.6.1.-]
  BTQ_2214: ribonuclease, Rne/Rng family domain protein [K08300; EC 3.1.26.12]
  eno (BTQ_2020): phosphopyruvate hydratase [K01689; EC 4.2.1.11]
  pnp (BTQ_1080): polyribonucleotide nucleotidyltransferase [K00962; EC 2.7.7.8]
  BTQ_627: hypothetical protein [K11927; EC 5.6.2.7]
  BTQ_1003: DEAD/DEAH box helicase family protein [K11927; EC 5.6.2.7]
  rnr (BTQ_1502): ribonuclease R [K12573; EC 3.1.13.1]
  recQ (BTQ_3009): ATP-dependent DNA helicase RecQ [K03654; EC 5.6.2.4]
  rho (BTQ_1702): transcription termination factor Rho [K03628]
  dnaK (BTQ_2626): chaperone protein DnaK [K04043]
  groL (BTQ_2464): chaperonin GroL [K04077; EC 5.6.1.7]
  groL (BTQ_4203): chaperonin GroL [K04077; EC 5.6.1.7]
  groL (BTQ_5221): chaperonin GroL [K04077; EC 5.6.1.7]
  hfq (BTQ_1680): RNA chaperone Hfq [K03666]
  hfq (BTQ_1489): RNA chaperone Hfq [K03666]
  ppk1 (BTQ_1253): polyphosphate kinase 1 [K00937; EC 2.7.4.1]
  ppk2 (BTQ_4427): polyphosphate kinase 2 [K22468; EC 2.7.4.34]
  pcnB (BTQ_2620): poly(A) polymerase family protein [K00970; EC 2.7.7.19]

The pathway described above: RNA degradation - Burkholderia thailandensis 2002721723
KEGG pathway btq03018
Class: Genetic Information Processing > Folding, sorting and degradation
